129 (SBRG/bigg_models): Lipopolysaccharide Biosynthesis / Recycling
Organism: an organism or community that the file does not name
71 reactions and 56 genes.

- Undecaprenyl-diphospho N-acetylglucosamine-N-acetylmannosaminuronate-N-acetamido-4,6-dideoxy-D-galactose [cytosol] => Undecaprenyl-diphospho N-acetylglucosamine-N-acetylmannosaminuronate-N-acetamido-4,6-dideoxy-D-galactose [periplasm]. Enterobacterial common antigen transferase (flippase, cytoplasm to periplasm), encoded by EcDH1_4184.
- 2 Undecaprenyl-diphospho N-acetylglucosamine-N-acetylmannosaminuronate-N-acetamido-4,6-dideoxy-D-galactose => Undecaprenyl diphosphate + (enterobacterial common antigen)x2 undecaprenyl-diphosphate + H+ in the periplasm. Enterobacterial common antigen polymerase (periplasm), encoded by EcDH1_4182 and EcDH1_4191.
- (enterobacterial common antigen)x2 undecaprenyl-diphosphate + Undecaprenyl-diphospho N-acetylglucosamine-N-acetylmannosaminuronate-N-acetamido-4,6-dideoxy-D-galactose => (enterobacterial common antigen)x3 undecaprenyl-diphosphate + H+ + Undecaprenyl diphosphate in the periplasm. Enterobacterial common antigen polymerase (periplasm), encoded by EcDH1_4182 and EcDH1_4191.
- (enterobacterial common antigen)x3 undecaprenyl-diphosphate + Undecaprenyl-diphospho N-acetylglucosamine-N-acetylmannosaminuronate-N-acetamido-4,6-dideoxy-D-galactose => H+ + Undecaprenyl diphosphate + (enterobacterial common antigen)x4 undecaprenyl-diphosphate in the periplasm. Enterobacterial common antigen polymerase (periplasm), encoded by EcDH1_4182 and EcDH1_4191.
- core oligosaccharide lipid A + (enterobacterial common antigen)x4 undecaprenyl-diphosphate => (enterobacterial common antigen)x4 core oligosaccharide lipid A + Undecaprenyl diphosphate + H+ in the periplasm. Enterobacterial common antigen (x4) O-antigen ligase (periplasm), encoded by EcDH1_0083.
- H2O [cytosol] + (enterobacterial common antigen)x4 core oligosaccharide lipid A [periplasm] + ATP [cytosol] => Phosphate [cytosol] + H+ [cytosol] + ADP [cytosol] + (enterobacterial common antigen)x4 core oligosaccharide lipid A [extracellular]. Enterobacterial common antigen (x4) core oligosaccharide lipid A transport via ABC system (periplasm to extracellular), encoded by EcDH1_0507 and EcDH1_0506 and EcDH1_0508 and EcDH1_3736 and EcDH1_3735.
- core oligosaccharide lipid A + Undecaprenyl diphosphate => Undecaprenyl phosphate + core oligosaccharide lipid A diphosphate in the periplasm. Lipid A core kinase (periplasm), encoded by EcDH1_1483.
- H2O [cytosol] + core oligosaccharide lipid A diphosphate [periplasm] + ATP [cytosol] => core oligosaccharide lipid A diphosphate [extracellular] + Phosphate [cytosol] + ADP [cytosol] + H+ [cytosol]. Core oligosaccharide lipid A diphosphate transport via ABC system (periplasm to extracellular), encoded by EcDH1_0507 and EcDH1_0506 and EcDH1_0508 and EcDH1_3736 and EcDH1_3735.
- Undecaprenyl phosphate [periplasm] => Undecaprenyl phosphate [cytosol]. Undecaprenyl phosphate transport (cytoplasm to periplasm), no gene assigned.
- uridine 5''-diphospho-{beta}-4-deoxy-4-formamido-L-arabinose + Undecaprenyl phosphate => undecaprenyl phosphate-4-amino-4-formyl-L-arabinose + UDP in the cytosol. Undecaprenyl phosphate-L-Ara4FN transferase, encoded by EcDH1_1404.
- H2O + undecaprenyl phosphate-4-amino-4-formyl-L-arabinose => undecaprenyl phosphate-4-amino-4-deoxy-L-arabinose + Formate in the cytosol. Undecaprenyl phosphate-L-Ara4FN formylase, encoded by EcDH1_1402.
- undecaprenyl phosphate-4-amino-4-deoxy-L-arabinose [cytosol] => undecaprenyl phosphate-4-amino-4-deoxy-L-arabinose [periplasm]. Transport (cytoplasm to periplasm), encoded by EcDH1_1400 and EcDH1_1399.
- undecaprenyl phosphate-4-amino-4-deoxy-L-arabinose + core oligosaccharide lipid A => Undecaprenyl phosphate + 4-Amino-4-deoxy-L-arabinose modified core oligosaccharide lipid A in the periplasm. LA4NTpp, encoded by EcDH1_1401.
- H2O [cytosol] + 4-Amino-4-deoxy-L-arabinose modified core oligosaccharide lipid A [periplasm] + ATP [cytosol] => Phosphate [cytosol] + H+ [cytosol] + ADP [cytosol] + 4-Amino-4-deoxy-L-arabinose modified core oligosaccharide lipid A [extracellular]. Arabinose modified core oligosaccharide lipid A transport via ABC system (periplasm to extracellular), encoded by EcDH1_0507 and EcDH1_0506 and EcDH1_0508 and EcDH1_3736 and EcDH1_3735.
- KDO(2)-lipid IV(A) [periplasm] + ATP [cytosol] + H2O [cytosol] => Phosphate [cytosol] + KDO(2)-lipid IV(A) [extracellular] + ADP [cytosol] + H+ [cytosol]. KDO(2)-lipid IV A transport via ABC system (periplasm to extracellular), encoded by EcDH1_0507 and EcDH1_0506 and EcDH1_0508 and EcDH1_3736 and EcDH1_3735.
- H2O + D-Arabinose 5-phosphate + Phosphoenolpyruvate => Phosphate + 3-Deoxy-D-manno-octulosonate 8-phosphate in the cytosol. 3-deoxy -D-manno-octulosonic -acid 8-phosphate synthase (EC 2.5.1.55), encoded by EcDH1_2432.
- H2O + 3-Deoxy-D-manno-octulosonate 8-phosphate => 3-Deoxy-D-manno-2-octulosonate + Phosphate in the cytosol. 3-deoxy-manno-octulosonate-8-phosphatase (EC 3.1.3.45), encoded by EcDH1_0509.
- CTP + 3-Deoxy-D-manno-2-octulosonate => Diphosphate + CMP-3-deoxy-D-manno-octulosonate in the cytosol. 3-deoxy-manno-octulosonate cytidylyltransferase (EC 2.7.7.38), encoded by EcDH1_2725.
- CMP-3-deoxy-D-manno-octulosonate + 2,3,2'3'-Tetrakis(beta-hydroxymyristoyl)-D-glucosaminyl-1,6-beta-D-glucosamine 1,4'-bisphosphate => CMP + KDO-lipid IV(A) + H+ in the cytosol. 3-deoxy-D-manno-octulosonic acid transferase (EC 2.4.99.12), encoded by EcDH1_0072.
- KDO-lipid IV(A) + CMP-3-deoxy-D-manno-octulosonate => CMP + H+ + KDO(2)-lipid IV(A) in the cytosol. 3-deoxy-D-manno-octulosonic acid transferase (EC 2.4.99.13), encoded by EcDH1_0072.
- Dodecanoyl-ACP (n-C12:0ACP) + KDO(2)-lipid IV(A) => acyl carrier protein + KDO(2)-lipid IV(A) with laurate in the cytosol. Endotoxin Synthesis (lauroyl transferase) (EC 2.3.1.241), encoded by EcDH1_2592.
- (R)-3-Hydroxytetradecanoyl-[acyl-carrier protein] + UDP-N-acetyl-D-glucosamine <=> acyl carrier protein + UDP-3-O-(3-hydroxytetradecanoyl)-N-acetylglucosamine in the cytosol. UDP-N-acetylglucosamine acyltransferase (EC 2.3.1.129), encoded by EcDH1_2553 and EcDH1_3422.
- UDP-3-O-(3-hydroxytetradecanoyl)-N-acetylglucosamine + H2O => UDP-3-O-(3-hydroxytetradecanoyl)-D-glucosamine + Acetate in the cytosol. UDP-3-O-acetylglucosamine deacetylase (EC 3.5.1.108), encoded by EcDH1_3504.
- UDP-3-O-(3-hydroxytetradecanoyl)-D-glucosamine + (R)-3-Hydroxytetradecanoyl-[acyl-carrier protein] => UDP-2,3-bis(3-hydroxytetradecanoyl)glucosamine + acyl carrier protein + H+ in the cytosol. UDP-3-O-(3-hydroxymyristoyl)glucosamine acyltransferase (EC 2.3.1.191), encoded by EcDH1_3424.
- 2,3-Bis(3-hydroxytetradecanoyl)-beta-D-glucosaminyl 1-phosphate + UDP-2,3-bis(3-hydroxytetradecanoyl)glucosamine => UDP + H+ + Lipid A Disaccharide in the cytosol. Lipid A disaccaride synthase (EC 2.4.1.182), encoded by EcDH1_3421.
- Lipid A Disaccharide + ATP => H+ + 2,3,2'3'-Tetrakis(beta-hydroxymyristoyl)-D-glucosaminyl-1,6-beta-D-glucosamine 1,4'-bisphosphate + ADP in the cytosol. Tetraacyldisaccharide 4'kinase (EC 2.7.1.130), encoded by EcDH1_2728.
- H2O + UDP-2,3-bis(3-hydroxytetradecanoyl)glucosamine => 2 H+ + UMP + 2,3-Bis(3-hydroxytetradecanoyl)-beta-D-glucosaminyl 1-phosphate in the cytosol. UDP-sugar hydrolase (EC 3.6.1.54), encoded by EcDH1_3089.
- KDO(2)-lipid IV(A) with laurate + Myristoyl-ACP (n-C14:0ACP) => KDO(2)-lipid (A) + acyl carrier protein in the cytosol. Endotoxin Synthesis (myristoyl transferase) (EC 2.3.1.243), encoded by EcDH1_1785.
- ADP-L-glycero-D-manno-heptose + KDO(2)-lipid (A) => heptosyl-kdo2-lipidA + H+ + ADP in the cytosol. Heptosyltransferase I (LPS core synthesis) (EC 2.4), encoded by EcDH1_0084.
- ADP-L-glycero-D-manno-heptose + heptosyl-kdo2-lipidA => ADP + heptosyl-heptosyl-kdo2-lipidA + H+ in the cytosol. Heptosyltransferase II (LPS core synthesis) (EC 2), encoded by EcDH1_0085.
- heptosyl-heptosyl-kdo2-lipidA + ATP => ADP + H+ + phospho-heptosyl-heptosyl-kdo2-lipidA in the cytosol. LPS heptose kinase I (LPS core synthesis), encoded by EcDH1_0075.
- ADP-L-glycero-D-manno-heptose + phospho-heptosyl-heptosyl-kdo2-lipidA => H+ + ADP + heptosyl-phospho-heptosyl-heptosyl-kdo2-lipidA in the cytosol. Heptosyltransferase III (LPS core synthesis), encoded by EcDH1_0073.
- heptosyl-phospho-heptosyl-heptosyl-kdo2-lipidA + ATP => H+ + ADP + phospho-heptosyl-phospho-heptosyl-heptosyl-kdo2-lipidA in the cytosol. LPS heptose kinase II (LPS core synthesis), encoded by EcDH1_0080.
- CMP-3-deoxy-D-manno-octulosonate + phospho-heptosyl-phospho-heptosyl-heptosyl-kdo2-lipidA => CMP + kdo-phospho-heptosyl-phospho-heptosyl-heptosyl-kdo2-lipidA + H+ in the cytosol. 3-deoxy-D-manno-octulosonic acid transferase III (LPS core biosynthesis), encoded by EcDH1_0081.
- dTDP-L-rhamnose + kdo-phospho-heptosyl-phospho-heptosyl-heptosyl-kdo2-lipidA => dTDP + H+ + inner core oligosaccharide lipid A (E coli) in the cytosol. Rhamnosyltransferase I (LPS core biosynthesis), encoded by EcDH1_0076.
- UDPglucose + inner core oligosaccharide lipid A (E coli) => UDP + glucosyl-inner core oligosaccharide lipid A + H+ in the cytosol. Glucosyltransferase I (LPS core synthesis), encoded by EcDH1_0074.
- UDPglucose + glucosyl-inner core oligosaccharide lipid A => galactosyl-glucosyl-inner core oligosaccharide lipid A + UDP + H+ in the cytosol. Galactosyltransferase I (LPS core synthesis), encoded by EcDH1_0077.
- UDPglucose + galactosyl-glucosyl-inner core oligosaccharide lipid A => UDP + H+ + glucosyl-galactosyl-glucosyl-inner core oligosaccharide lipid A in the cytosol. Glucosyltransferase II (LPS core synthesis), encoded by EcDH1_0078.
- UDPglucose + glucosyl-galactosyl-glucosyl-inner core oligosaccharide lipid A => UDP + glucosyl-glucosyl-galactosyl-glucosyl-inner core oligosaccharide lipid A + H+ in the cytosol. Glucosyltransferase III (LPS core synthesis), encoded by EcDH1_0079.
- glucosyl-glucosyl-galactosyl-glucosyl-inner core oligosaccharide lipid A + ADP-L-glycero-D-manno-heptose => core oligosaccharide lipid A + H+ + ADP in the cytosol. Heptosyltransferase IV (LPS core synthesis) (EC 2.4.1.56), encoded by EcDH1_0082.
- core oligosaccharide lipid A [cytosol] + H2O [cytosol] + ATP [cytosol] => H+ [cytosol] + ADP [cytosol] + Phosphate [cytosol] + core oligosaccharide lipid A [periplasm]. Core oligosaccharide lipid A transport via ABC system (periplasm), encoded by EcDH1_2729.
- H2O [cytosol] + ATP [cytosol] + core oligosaccharide lipid A [periplasm] => core oligosaccharide lipid A [extracellular] + Phosphate [cytosol] + ADP [cytosol] + H+ [cytosol]. Core oligosaccharide lipid A transport via ABC system (periplasm to extracellular), encoded by EcDH1_0507 and EcDH1_0506 and EcDH1_0508 and EcDH1_3736 and EcDH1_3735.
- core oligosaccharide lipid A + Hexadecanoate (n-C16:0) + H+ => H2O + hepta-acylated core oligosaccharide lipid A (E. coli) in the extracellular. Core oligosaccharide lipid A:hexadecanoate transferase (n-C16:0) (extracellular membrane), encoded by EcDH1_3003.
- (O16 antigen)x4 undecaprenyl diphosphate + core oligosaccharide lipid A => H+ + Undecaprenyl diphosphate + (O16 antigen)x4 core oligosaccharide lipid A in the periplasm. O16 anitgen (x4) ligase (periplasm), encoded by EcDH1_0083.
- H2O [cytosol] + (O16 antigen)x4 core oligosaccharide lipid A [periplasm] + ATP [cytosol] => (O16 antigen)x4 core oligosaccharide lipid A [extracellular] + Phosphate [cytosol] + H+ [cytosol] + ADP [cytosol]. O16 antigen (x4) core oligosaccharide lipid A transport via ABC system (periplasm to extracellular), encoded by EcDH1_0507 and EcDH1_0506 and EcDH1_0508 and EcDH1_3736 and EcDH1_3735.
- H2O [cytosol] + ATP [cytosol] + KDO(2)-lipid (A) [cytosol] => Phosphate [cytosol] + ADP [cytosol] + KDO(2)-lipid (A) [periplasm] + H+ [cytosol]. Lipid A transport via ABC system (periplasm), encoded by EcDH1_2729.
- H2O [cytosol] + KDO(2)-lipid (A) [periplasm] + ATP [cytosol] => KDO(2)-lipid (A) [extracellular] + H+ [cytosol] + ADP [cytosol] + Phosphate [cytosol]. Lipid A transport via ABC system (periplasm to extracellular), encoded by EcDH1_0507 and EcDH1_0506 and EcDH1_0508 and EcDH1_3736 and EcDH1_3735.
- KDO(2)-lipid (A) + Hexadecanoate (n-C16:0) + H+ => hepta-acylated KDO(2)-lipid (A) + H2O in the extracellular. Lipid A:hexadecanoate transferase (n-C16:0) (extracellular membrane), encoded by EcDH1_3003.
- phosphatidylethanolamine (dihexadec-9enoyl, n-C16:1) + KDO(2)-lipid (A) => phosphoethanolamine KDO(2)-lipid (A) + 1,2-Diacyl-sn-glycerol (dihexadec-9-enoyl, n-C16:1) in the periplasm. Phosphoethanolamine transferase (c-C16:1), encoded by EcDH1_0166.
- H2O [cytosol] + phosphoethanolamine KDO(2)-lipid (A) [periplasm] + ATP [cytosol] => Phosphate [cytosol] + ADP [cytosol] + H+ [cytosol] + phosphoethanolamine KDO(2)-lipid (A) [extracellular]. Phosphoethanolamine lipid A transport via ABC system (periplasm to extracellular), encoded by EcDH1_0507 and EcDH1_0506 and EcDH1_0508 and EcDH1_3736 and EcDH1_3735.
- phosphatidylethanolamine (dioctadec-11-enoyl, n-C18:1) + KDO(2)-lipid (A) => 1,2-Diacyl-sn-glycerol (dioctadec-11-enoyl, n-C18:1) + phosphoethanolamine KDO(2)-lipid (A) in the periplasm. Phosphoethanolamine transferase (c-C16:1), encoded by EcDH1_0166.
- cis-hexadec-9-enoyl-[acyl-carrier protein] (n-C16:1) + KDO(2)-lipid IV(A) => acyl carrier protein + KDO(2)-lipid IV(A) with palmitoleoyl in the cytosol. Endotoxin Synthesis (palmitoleoyl ACP), encoded by EcDH1_1279.
- Myristoyl-ACP (n-C14:0ACP) + KDO(2)-lipid IV(A) with palmitoleoyl => acyl carrier protein + cold adapted KDO(2)-lipid (A) in the cytosol. Endotoxin Synthesis (myristoyl transferase), encoded by EcDH1_1785.
- cold adapted KDO(2)-lipid (A) [cytosol] + ATP [cytosol] + H2O [cytosol] => Phosphate [cytosol] + ADP [cytosol] + cold adapted KDO(2)-lipid (A) [periplasm] + H+ [cytosol]. Lipid (cold) A transport via ABC system (periplasm), encoded by EcDH1_2729.
- H2O [cytosol] + ATP [cytosol] + cold adapted KDO(2)-lipid (A) [periplasm] => Phosphate [cytosol] + ADP [cytosol] + cold adapted KDO(2)-lipid (A) [extracellular] + H+ [cytosol]. Cold lipid A transport via ABC system (periplasm to extracellular), encoded by EcDH1_0507 and EcDH1_0506 and EcDH1_0508 and EcDH1_3736 and EcDH1_3735.
- Acetyl-CoA + rhamanosyl-N-acetylglucosamyl-undecaprenyl diphosphate => CoA + O-acetyl-rhamanosyl-N-acetylglucosamyl-undecaprenyl diphosphate in the cytosol. Rhamanosyl-N-acetylglucosamyl-undecaprenyl diphosphate O-acetyltransferase (LPS O16 antigen biosynthesis), encoded by wbbJ.
- UDPglucose + O-acetyl-rhamanosyl-N-acetylglucosamyl-undecaprenyl diphosphate => H+ + UDP + glucosyl-O-acetyl-rhamanosyl-N-acetylglucosamyl-undecaprenyl diphosphate in the cytosol. Glucosyltransferase I (LPS O16 antigen biosynthesis), encoded by EcDH1_1625.
- UDP-D-galacto-1,4-furanose + glucosyl-O-acetyl-rhamanosyl-N-acetylglucosamyl-undecaprenyl diphosphate => galactofuranosyl-glucosyl-O-acetyl-rhamanosyl-N-acetylglucosamyl-undecaprenyl diphosphate + UDP + H+ in the cytosol. Galactofuranosyltransferase (LPS O16 antigen biosynthesis), encoded by EcDH1_1623.
- UDPglucose + galactofuranosyl-glucosyl-O-acetyl-rhamanosyl-N-acetylglucosamyl-undecaprenyl diphosphate => H+ + UDP + O16 antigen undecaprenyl diphosphate in the cytosol. Glucosyltransferase II (LPS O16 antigen biosynthesis), no gene assigned.
- O16 antigen undecaprenyl diphosphate [cytosol] => O16 antigen undecaprenyl diphosphate [periplasm]. O16 antigen (flippase, cytoplasm to periplasm), encoded by EcDH1_1620.
- 2 O16 antigen undecaprenyl diphosphate => H+ + Undecaprenyl diphosphate + (O16 antigen)x2 undecaprenyl diphosphate in the periplasm. O16 antigen polymerase (periplasm), encoded by EcDH1_1622 and EcDH1_1630.
- (O16 antigen)x2 undecaprenyl diphosphate + O16 antigen undecaprenyl diphosphate => (O16 antigen)x3 undecaprenyl diphosphate + Undecaprenyl diphosphate + H+ in the periplasm. O16 antigen polymerase (periplasm), encoded by EcDH1_1622 and EcDH1_1630.
- (O16 antigen)x3 undecaprenyl diphosphate + O16 antigen undecaprenyl diphosphate => H+ + Undecaprenyl diphosphate + (O16 antigen)x4 undecaprenyl diphosphate in the periplasm. O16 antigen polymerase (periplasm), encoded by EcDH1_1622 and EcDH1_1630.
- Sedoheptulose 7-phosphate => D-Glycero-D-manno-heptose 7-phosphate in the cytosol. Sedoheptulose 7-phosphate isomerase (EC 5.3.1.28), encoded by EcDH1_3385.
- ATP + D-Glycero-D-manno-heptose 7-phosphate => ADP + H+ + D-Glycero-D-manno-heptose 1,7-bisphosphate in the cytosol. D-glycero-D-manno-heptose 7-phosphate kinase, encoded by EcDH1_0648.
- H2O + D-Glycero-D-manno-heptose 1,7-bisphosphate => D-Glycero-D-manno-heptose 1-phosphate + Phosphate in the cytosol. D-glycero-D-manno-heptose 1,7-bisphosphate phosphatase, encoded by EcDH1_3402.
- D-Glycero-D-manno-heptose 1-phosphate + H+ + ATP => Diphosphate + ADP-D-glycero-D-manno-heptose in the cytosol. D-glycero-D-manno-hepose 1-phosphate adenyltransferase (EC 2.7.7.70), encoded by EcDH1_0648.
- ADP-D-glycero-D-manno-heptose => ADP-L-glycero-D-manno-heptose in the cytosol. ADP-D-glycero-D-manno-heptose epimerase (EC 5.1.3.20), encoded by EcDH1_0086.
- NAD+ + UDP-D-glucuronate => CO2 + UDP-4-keto-pyranose + NADH in the cytosol. UDP-glucuronate C-4'' decarboxylase (EC 1.1.1.305), encoded by EcDH1_1403.
- L-Glutamate + UDP-4-keto-pyranose <=> 2-Oxoglutarate + uridine 5''-diphospho-{beta}-4-deoxy-4-amino-L-arabinose in the cytosol. UDP-4''-ketopentose:UDP-4-amino-4-deoxy-L-arabinose aminotransferase (EC 2.6.1.87), encoded by EcDH1_1405.
- uridine 5''-diphospho-{beta}-4-deoxy-4-amino-L-arabinose + 10-Formyltetrahydrofolate => uridine 5''-diphospho-{beta}-4-deoxy-4-formamido-L-arabinose + H+ + 5,6,7,8-Tetrahydrofolate in the cytosol. UDP-L-Ara4N formyltransferase (EC 2.1.2.13), encoded by EcDH1_1403.

Genes: EcDH1_0507, EcDH1_0506, EcDH1_0508, EcDH1_3736, EcDH1_3735, EcDH1_0086, EcDH1_1483, EcDH1_2729, EcDH1_0083, EcDH1_4182, EcDH1_4191, EcDH1_4184, EcDH1_2592, EcDH1_1785, EcDH1_1279, EcDH1_0077, EcDH1_0074, EcDH1_0078, EcDH1_0079, EcDH1_0648, EcDH1_3402, EcDH1_0075, EcDH1_0080, EcDH1_0084, EcDH1_0085, EcDH1_0073, EcDH1_0082, EcDH1_2725, EcDH1_0509, EcDH1_2432, EcDH1_1401, EcDH1_3003, EcDH1_3421, EcDH1_0072, EcDH1_0081, EcDH1_1622, EcDH1_1630, wbbJ, EcDH1_1620, EcDH1_1623, EcDH1_1625, EcDH1_0166, EcDH1_0076, EcDH1_3385, EcDH1_2728, EcDH1_3424, EcDH1_2553, EcDH1_3422, EcDH1_1403, EcDH1_1405, EcDH1_3504, EcDH1_1400, EcDH1_1399, EcDH1_1402, EcDH1_1404, EcDH1_3089